One subsystem of Lactobacillus kunkeei strain Fhon2 (Tjmoutinho/Lactobacillus), a genome-scale metabolic model of Apilactobacillus kunkeei: 3 reactions and 1 gene.
The model file names no subsystems; reactions are grouped by the subsystem or pathway that their identifiers have in BiGG, VMH, KEGG or MetaCyc, so a group may be only a fragment of its pathway.

1. rxn07875, EC 1.2.1.-, 1.2.1.86
   H2O + NAD + Geranial <=> NADH + 2 H+ + Geranic acid  (cytosol)
   Genes: 148814_._7_._peg_._1147

2. rxn07876, EC 1.2.1.-
   H2O + NAD + (R)-(+)-Citronellal <=> NADH + 2 H+ + Citronellate  (cytosol)
   Genes: 148814_._7_._peg_._1147

3. rxn07885, EC 1.2.1.-
   H2O + NAD + (S)-(-)-Citronellal <=> NADH + 2 H+ + Citronellate  (cytosol)
   Genes: 148814_._7_._peg_._1147

Subsystem: Geraniol degradation